AGORA2 Streptococcus agalactiae FSL S3 001: Vitamin B12 metabolism
Organism: Streptococcus agalactiae FSL S3 001
10 reactions.

1. Cobinamide adenyltransferase (CBIAT), EC 2.5.1.17
   ATP + Cobinamide + H+ <=> Adenosyl cobinamide + triphosphate(5-)  (cytosol)

2. Adenosyl cobinamide kinase (ADOCBIK), EC 2.7.1.156
   Adenosyl cobinamide + ATP => Adenosyl cobinamide phosphate + ADP + H+  (cytosol)

3. Adenosyl cobinamide phosphate guanyltransferase (ACBIPGT), EC 2.7.1.156
   Adenosyl cobinamide phosphate + GTP + H+ => Adenosine-GDP-cobinamide + Diphosphate  (cytosol)

4. Adenosylcobalamin 5-phosphate synthase (ADOCBLS), EC 3.1.3.73
   Adenosine-GDP-cobinamide + N1-(alpha-D-ribosyl)-5,6-dimethylbenzimidazole => Adenosylcobalamin + GMP + H+  (cytosol)

5. Oxygen Independent coproporphyrinogen-III oxidase (CPPPGO2), EC 1.3.99.22
   2 S-Adenosyl-L-methionine + Coproporphyrinogen III => 2 CO2 + 2 5-Deoxyadenosine + 2 L-methionine + Protoporphyrinogen IX  (cytosol)

6. protoporphyrinogen oxidase (anaerobic) (PPPGO3), EC 1.3.3.4
   3 Fumarate + Protoporphyrinogen IX => Protoporphyrin + 3 Succinate  (cytosol)

7. alpha-ribazole 5-phosphate phosphatase (RZ5PP), EC 3.1.3.-
   N1-(5-Phospho-alpha-D-ribosyl)-5,6-dimethylbenzimidazole + H2O => phosphate + N1-(alpha-D-ribosyl)-5,6-dimethylbenzimidazole  (cytosol)

8. uroporphyrinogen methyltransferase (UPP3MT), EC 2.1.1.107
   2 S-Adenosyl-L-methionine + Uroporphyrinogen III => 2 S-Adenosyl-L-homocysteine + dihydrosirohydrochlorin + H+  (cytosol)

9. sirohydrochlorin dehydrogenase (NAD) (SHCHD2), EC 1.3.1.76, 2.1.1.107
   dihydrosirohydrochlorin + NAD+ => H+ + NADH + sirohydrochlorin  (cytosol)

10. sirohydrochlorin ferrochelatase (SHCHF), EC 2.1.1.107, 1.3.1.76, 4.99.1.4
   Fe2+ + sirohydrochlorin => 3 H+ + Siroheme  (cytosol)